Protein export - Methanobacterium sp. ERen5
KEGG pathway meer03060
Organism: Methanobacterium sp. ERen5 (Prokaryotes > Archaea > Methanobacteriota > Methanobacterium)
Derived from the reference map by orthology, which does not show that the pathway is active here.
Class: Genetic Information Processing > Folding, sorting and degradation

Genes:
NKF70_01680: preprotein translocase subunit SecD [K03072]
NKF70_01675: protein translocase subunit SecF [K03074]
NKF70_06080: signal recognition particle protein Srp54 [K03106; EC 3.6.5.4]
ffs (NKF70_03120): (GenBank) signal recognition particle sRNA [K01983]
ftsY (NKF70_04040): (GenBank) signal recognition particle-docking protein FtsY [K03110]
NKF70_08860: protein translocase SEC61 complex subunit gamma [K07342]
NKF70_09395: hypothetical protein [K03105]
NKF70_07090: TRC40/GET3/ArsA family transport-energizing ATPase [K01551; EC 7.3.2.7, 7.3.-.-]
NKF70_06620: signal peptidase I [K13280; EC 3.4.21.89]
